Hyphomicrobium-nitrativorans (paromita98/RECONSTRUCTION-OF-GENOME-SCALE-METABOLIC-MODEL): PWY-8328
Organism: Hyphomicrobium nitrativorans
3 reactions and 1 gene.

1. Acetate:CoA ligase (AMP-forming) (rxn00175_c0), EC 6.2.1.1
   ATP + CoA + Acetate → H+ + AMP + PPi + Acetyl-CoA  (cytosol)
   Genes: NC_022997_1_256853_254916
   KEGG R00235; MetaNetX MNXR95413

2. ATP:acetate adenylyltransferase (rxn00226_c0), EC 6.2.1.1
   ATP + Acetate → PPi + Acetyl adenylate  (cytosol)
   Genes: NC_022997_1_256853_254916
   KEGG R00316; MetaNetX MNXR105307

3. acetyl adenylate:CoA acetyltransferase (rxn00176_c0), EC 6.2.1.1
   CoA + Acetyl adenylate → H+ + AMP + Acetyl-CoA  (cytosol)
   Genes: NC_022997_1_256853_254916
   KEGG R00236; MetaNetX MNXR105304